Mada106 (Talon-Jost/SynCom): putrescine degradation IV
Organism: an organism or community that the file does not name
3 reactions and 6 genes.

reaction | equation | compartment | EC | gene rule | PMID
3-aminopropanal:NAD+ oxidoreductase | 2 H+ + NADH + beta-Alanine <-> H2O + NAD + 3-Aminopropanal | cytosol | 1.2.1.19, 1.5.1.35 | gnl_DSMZ_unitig_0_quiver_consensus_1021417_1022817 or gnl_DSMZ_unitig_0_quiver_consensus_1032980_1034398 or gnl_DSMZ_unitig_0_quiver_consensus_1567961_1566486 or gnl_DSMZ_unitig_0_quiver_consensus_2459042_2457567 or gnl_DSMZ_unitig_0_quiver_consensus_2879809_2881311 or gnl_DSMZ_unitig_0_quiver_consensus_3071914_3070475 | -
4-aminobutanal:NAD+ 1-oxidoreductase | H2O + NAD + 4-Aminobutanal -> 2 H+ + NADH + GABA | cytosol | 1.2.1.19, 1.5.1.35 | gnl_DSMZ_unitig_0_quiver_consensus_1021417_1022817 or gnl_DSMZ_unitig_0_quiver_consensus_1032980_1034398 or gnl_DSMZ_unitig_0_quiver_consensus_1567961_1566486 or gnl_DSMZ_unitig_0_quiver_consensus_2879809_2881311 or gnl_DSMZ_unitig_0_quiver_consensus_3071914_3070475 | -
1-pyrroline dehydrogenase | 2 H2O + NAD + 1-Pyrroline -> 2 H+ + NADH + GABA | cytosol | 1.2.1.19, 1.5.1.35 | gnl_DSMZ_unitig_0_quiver_consensus_1021417_1022817 or gnl_DSMZ_unitig_0_quiver_consensus_1567961_1566486 or gnl_DSMZ_unitig_0_quiver_consensus_2879809_2881311 or gnl_DSMZ_unitig_0_quiver_consensus_3071914_3070475 | -

Genes: gnl_DSMZ_unitig_0_quiver_consensus_1021417_1022817, gnl_DSMZ_unitig_0_quiver_consensus_1032980_1034398, gnl_DSMZ_unitig_0_quiver_consensus_1567961_1566486, gnl_DSMZ_unitig_0_quiver_consensus_2459042_2457567, gnl_DSMZ_unitig_0_quiver_consensus_2879809_2881311, gnl_DSMZ_unitig_0_quiver_consensus_3071914_3070475